One subsystem of EMBL GEMs Elusimicrobium minutum Pei191, a genome-scale metabolic model of Elusimicrobium minutum Pei191: 4 reactions and 4 genes.
The model file names no subsystems; reactions are grouped by the subsystem or pathway that their identifiers have in BiGG, VMH, KEGG or MetaCyc, so a group may be only a fragment of its pathway.

- H2O + NMN -> Phosphate + N Ribosylnicotinamide C11H15N2O5 in the cytosol. Nicotinamide ribonucleotide phosphohydrolase (EC 3.1.3.5), encoded by WP_012415199.1 or WP_012415636.1 or WP_012415637.1.
- Phosphate + N Ribosylnicotinamide C11H15N2O5 <-> H+ + Nicotinamide + Alpha-D-Ribose 1-phosphate in the cytosol. Purine nucleoside phosphorylase (EC 2.4.2.1), encoded by WP_012414800.1.
- ATP + Nicotinate D-ribonucleoside -> ADP + H+ + Nicotinate D-ribonucleotide in the cytosol. Nicotinate D-ribonucleotide synthase (ATP) (EC 2.7.1.173), encoded by WP_012415199.1 or WP_012415636.1 or WP_012415637.1.
- H2O + Nicotinate D-ribonucleotide -> Phosphate + Nicotinate D-ribonucleoside in the cytosol. 5'-nucleotidase (EC 3.1.3.5), encoded by WP_012415637.1.

Subsystem: NAD Metabolism